Transport, Outer Membrane Porin in an organism or community that the file does not name
Subsystem of bin10.mdl (vicru93/Community-scale-metabolic-modelling-in-AD), a genome-scale metabolic model of an organism or community that the file does not name. It holds 3 reactions.
The model file names no subsystems; reactions are grouped by the subsystem or pathway that their identifiers have in BiGG, VMH, KEGG or MetaCyc, so a group may be only a fragment of its pathway.

1. Ammonia transport via diffusion (rxn05466_c0)
   NH3 [extracellular space] ⇌ NH3 [cytosol]

2. sulfite transport via diffusion (extracellular to periplasm) (rxn09260_c0)
   Sulfite [cytosol] ⇌ Sulfite [extracellular space]

3. tryptophan uptake (rxn05222_c0)
   L-Tryptophan [extracellular space] → L-Tryptophan [cytosol]